BiGGr 562_33466: Glutamate metabolism
Organism: Escherichia coli (genome 562.33466)
4 reactions and 6 genes.
The model file names no subsystems; reactions are grouped by the subsystem or pathway that their identifiers have in BiGG, VMH, KEGG or MetaCyc, so a group may be only a fragment of its pathway.

1. glutaminase (GLUNpp), EC 1.4.1.13, 1.4.7.1, 3.5.1.2
   L-glutamine + H2O -> L-glutamate(1-) + ammonium  (periplasm)
   Genes: DIPFPMMO_01070

2. Glutamate Decarboxylase (GLUDC), EC 4.1.1.15
   L-glutamate(1-) + hydron -> gamma-aminobutyric acid + CO2  (cytosol)
   Genes: DIPFPMMO_01631 or DIPFPMMO_04125

3. glutamate synthase (NADPH) (GLUSy), EC 1.4.1.13
   2-oxoglutarate(2-) + L-glutamine + hydron + NADPH(4-) -> 2 L-glutamate(1-) + NADP(3-)  (cytosol)
   Genes: DIPFPMMO_01337 and DIPFPMMO_01336

4. glutamine synthetase (GLNS), EC 6.3.1.2
   ATP(4-) + L-glutamate(1-) + ammonium -> ADP(3-) + L-glutamine + hydron + phosphate  (cytosol)
   Genes: DIPFPMMO_02019

Genes: DIPFPMMO_01631, DIPFPMMO_04125, DIPFPMMO_01070, DIPFPMMO_01337, DIPFPMMO_01336, DIPFPMMO_02019